C5-Branched dibasic acid metabolism in Campylobacter coli
Subsystem of 195.3313 (emmamglass/PATHGENN), a genome-scale metabolic model of Campylobacter coli. It holds 6 reactions and 6 genes.
The model file names no subsystems; reactions are grouped by the subsystem or pathway that their identifiers have in BiGG, VMH, KEGG or MetaCyc, so a group may be only a fragment of its pathway.
The model names genes by KEGG entries, such as ccc:G157_06425. These are probably homologs, not this organism's own genes.

reaction | equation | compartment | EC | gene rule | PMID
Succinyl-CoA:citramalate CoA-transferase | S-Citramalate + Succinyl-CoA ⇌ L-Citramalyl-CoA + Succinate | cytosol | 2.8.3.7 | ccc:G157_06425 | -
Succinyl-CoA:citramalate CoA-transferase | Succinyl-CoA + Itaconate ⇌ Succinate + Itaconyl-CoA | cytosol | 2.8.3.20, 2.8.3.7 | ccc:G157_06425 | -
Itaconate--CoA ligase (ADP-forming) | Itaconate + ATP + CoA ⇌ Itaconyl-CoA + ADP + Phosphate | cytosol | 6.2.1.5 | ccc:G157_05995 or ccq:N149_0522 | -
(3S)-Citramalyl-Coa Hydro-Lyase (Itaconyl-Coa-Forming) | L-Citramalyl-CoA ⇌ H2O + Itaconyl-CoA | cytosol | 4.2.1.56 | ccq:N149_0440 | -
(3S)-Citramalyl-Coa Pyruvate-Lyase (Acetyl-Coa-Forming) | L-Citramalyl-CoA ⇌ Pyruvate + Acetyl-CoA | cytosol | 4.1.3.24, 4.1.3.25 | ccoo:ATE51_03324 | -
cis-Aconitate carboxy-lyase | cis-Aconitate + H+ → Itaconate + CO2 | cytosol | 4.1.1.6 | span:AWL63_01670 | -

Genes: ccc:G157_05995, ccq:N149_0522, ccc:G157_06425, ccq:N149_0440, span:AWL63_01670, ccoo:ATE51_03324